Purine catabolism in Streptococcus equinus ATCC 9812
Subsystem of AGORA 1.03 Streptococcus equinus ATCC 9812, a genome-scale metabolic model of Streptococcus equinus ATCC 9812. It holds 12 reactions and 7 genes.

1. 5aizc decarboxylase
   5-amino-1-(5-phospho-D-ribosyl)imidazole-4-carboxylate + H+ -> 5-amino-1-(5-phospho-D-ribosyl)imidazole + CO2  (cytosol)
   Genes: 525379.3.peg.1393 and 525379.3.peg.1394

2. Adenosine Deaminase, EC 3.5.4.4
   Adenosine + H2O + H+ -> Inosine + Ammonium  (cytosol)
   Genes: 525379.3.peg.459

3. Purine-Nucleoside Phosphorylase (Inosine), EC 2.4.2.1, 2.4.2.15
   Inosine + phosphate <-> Hypoxanthine + alpha-D-Ribose 1-phosphate  (cytosol)
   Genes: 525379.3.peg.1253 and 525379.3.peg.1255

4. Purine-Nucleoside Phosphorylase (Deoxyinosine), EC 2.4.2.1, 2.4.2.4
   Deoxyinosine + phosphate <-> 2-Deoxy-D-ribose 1-phosphate + Hypoxanthine  (cytosol)
   Genes: 525379.3.peg.1253 and 525379.3.peg.1255

5. Purine-Nucleoside Phosphorylase (Deoxyadenosine), EC 2.4.2.1
   2-deoxyadenosine + phosphate <-> 2-Deoxy-D-ribose 1-phosphate + Adenine  (cytosol)
   Genes: 525379.3.peg.1253 and 525379.3.peg.1255

6. Purine-Nucleoside Phosphorylase (Deoxyguanosine), EC 2.4.2.1, 2.4.2.4
   Deoxyguanosine + phosphate <-> 2-Deoxy-D-ribose 1-phosphate + Guanine  (cytosol)
   Genes: 525379.3.peg.1253 and 525379.3.peg.1255

7. Purine-Nucleoside Phosphorylase (Guanosine), EC 2.4.2.1, 2.4.2.15
   Guanosine + phosphate <-> Guanine + alpha-D-Ribose 1-phosphate  (cytosol)
   Genes: 525379.3.peg.1253 and 525379.3.peg.1255

8. R06605 (unclear reaction, KEGG)
   5-Hydroxy-2-oxo-4-ureido-2,5-dihydro-1H-imidazole-5-carboxylate + H+ -> (R)-Allantoin + CO2  (cytosol)

9. 2-oxo-4-hydroxy-4-carboxy-5-ureidoimidazoline decarboxylase
   5-Hydroxy-2-oxo-4-ureido-2,5-dihydro-1H-imidazole-5-carboxylate + H+ -> Allantoin + CO2  (cytosol)

10. RE3352C
   5-Hydroxyisourate + H2O <-> Allantoin + CO2  (cytosol)

11. 5-Nucleotidase (IMP), EC 3.1.3.5, 3.1.3.99
   H2O + IMP -> Inosine + phosphate  (cytosol)

12. xanthine phosphoribosyltransferase, EC 2.4.2.22, 2.4.2.8
   5-Phospho-alpha-D-ribose 1-diphosphate + Xanthine -> Diphosphate + Xanthosine 5-phosphate  (cytosol)
   Genes: 525379.3.peg.1014 or 525379.3.peg.1336